Histidine metabolism in an organism or community that the file does not name
Subsystem of iG2583_1286 (pascalaldo/bigg_models_data), a genome-scale metabolic model of an organism or community that the file does not name. It holds 10 reactions and 9 genes.
The model file names no subsystems; reactions are grouped by the subsystem or pathway that their identifiers have in BiGG, VMH, KEGG or MetaCyc, so a group may be only a fragment of its pathway.

- ATP + alpha-D-Ribose 5-phosphate <-> AMP + H+ + 5-Phospho-alpha-D-ribose 1-diphosphate in the cytosol. phosphoribosylpyrophosphate synthetase (EC 2.7.6.1), encoded by G2583_1478.
- ATP + 5-Phospho-alpha-D-ribose 1-diphosphate -> Diphosphate + 1-(5-Phosphoribosyl)-ATP in the cytosol. ATP phosphoribosyltransferase (EC 2.4.2.17), encoded by G2583_2540.
- H2O + 1-(5-Phosphoribosyl)-ATP -> H+ + Diphosphate + 1-(5-Phosphoribosyl)-AMP in the cytosol. phosphoribosyl-ATP pyrophosphatase (EC 3.6.1.31), encoded by G2583_2547.
- H2O + 1-(5-Phosphoribosyl)-AMP -> 1-(5-Phosphoribosyl)-5-[(5-phosphoribosylamino)methylideneamino]imidazole-4-carboxamide in the cytosol. phosphoribosyl-AMP cyclohydrolase (EC 3.5.4.19), encoded by G2583_2547.
- 1-(5-Phosphoribosyl)-5-[(5-phosphoribosylamino)methylideneamino]imidazole-4-carboxamide <-> 5-[(5-phospho-1-deoxyribulos-1-ylamino)methylideneamino]-1-(5-phosphoribosyl)imidazole-4-carboxamide in the cytosol. 1-(5-phosphoribosyl)-5-[(5-phosphoribosylamino)methylideneamino)imidazole-4-carboxamide isomerase (EC 5.3.1.16), encoded by G2583_2545.
- L-Glutamine + 5-[(5-phospho-1-deoxyribulos-1-ylamino)methylideneamino]-1-(5-phosphoribosyl)imidazole-4-carboxamide -> 5-Amino-1-(5-Phospho-D-ribosyl)imidazole-4-carboxamide + D-erythro-1-(Imidazol-4-yl)glycerol 3-phosphate + L-Glutamate + H+ in the cytosol. Imidazole-glycerol-3-phosphate synthase (EC 2.4.2.-, 4.1.3.-, 4.3.2.), encoded by G2583_2544 and G2583_2546.
- D-erythro-1-(Imidazol-4-yl)glycerol 3-phosphate -> H2O + 3-(Imidazol-4-yl)-2-oxopropyl phosphate in the cytosol. imidazoleglycerol-phosphate dehydratase (EC 4.2.1.19), encoded by G2583_2543.
- L-Glutamate + 3-(Imidazol-4-yl)-2-oxopropyl phosphate -> 2-Oxoglutarate + L-Histidinol phosphate in the cytosol. histidinol-phosphate transaminase (EC 2.6.1.9), encoded by G2583_2542.
- H2O + L-Histidinol phosphate -> L-Histidinol + Phosphate in the cytosol. histidinol-phosphatase (EC 3.1.3.15), encoded by G2583_2543.
- H2O + L-Histidinol + 2 NAD+ -> 3 H+ + L-Histidine + 2 NADH in the cytosol. histidinol dehydrogenase (EC 1.1.1.23), encoded by G2583_2541.

Genes: G2583_2540, G2583_2541, G2583_2543, G2583_2542, G2583_2544, G2583_2546, G2583_2547, G2583_2545, G2583_1478